One subsystem of AGORA2 Bacillus cereus BAG5X12 1, a genome-scale metabolic model of Bacillus cereus BAG5X12 1, version 2.01: 21 reactions and 31 genes.

1. ATP:2-deoxy-5-hydroxymethylcytidine-5-diphosphate phosphotransferase
   2-Deoxy-5-hydroxymethylcytidine-5-diphosphate + ATP <-> 2-Deoxy-5-hydroxymethylcytidine-5-triphosphate + ADP  (cytosol)
   Genes: WP_000415883.1

2. Cytosine Deaminase, EC 3.5.4.1
   cytosine + H2O + H+ -> Ammonium + uracil  (cytosol)
   Genes: IEG_RS02350

3. Pyrimidine-Nucleoside Phosphorylase (Uracil), EC 2.4.2.2, 2.4.2.3
   phosphate + Uridine <-> alpha-D-Ribose 1-phosphate + uracil  (cytosol)
   Genes: WP_001243069.1 or IEG_RS04380 or WP_001983022.1 or IEG_RS15165

4. pyrimidine nucleoside phosphorylase cytosine, EC 2.4.2.2
   cytosine + alpha-D-Ribose 1-phosphate <-> Cytidine + phosphate  (cytosol)
   Genes: IEG_RS15165 or WP_001983022.1 or IEG_RS04380 or WP_001243069.1

5. Cytidine Deaminase, EC 3.5.4.5
   Cytidine + H2O + H+ -> Ammonium + Uridine  (cytosol)
   Genes: (WP_000516779.1 or IEG_RS15160 or WP_001086282.1 or IEG_RS03300) or IEG_RS03880

6. dCTP aminohydrolase (dUMP-forming)
   dCTP + 2 H2O -> dUMP + Ammonium + Diphosphate  (cytosol)
   Genes: IEG_RS15160 or WP_000516779.1 or IEG_RS03300 or WP_001086282.1

7. 5-Nucleotidase (dUMP), EC 3.1.3.5, 3.1.3.89
   dUMP + H2O -> Deoxyuridine + phosphate  (cytosol)
   Genes: IEG_RS08945 or IEG_RS04305

8. NAD dependent dihydoorotic acid dehydrogenase
   (S)-dihydroorotate + NAD+ -> H+ + NADH + Orotate  (cytosol)
   Genes: 1053190.3.1054_10.peg or 1053190.3.1055_11.peg

9. Dihydropyrimidinase (5, 6-Dihydrouracil), EC 3.5.2.2
   5,6-dihydrouracil + H2O -> N-carbamoyl-beta-alaninate + H+  (cytosol)
   Genes: IEG_RS19095 or IEG_RS07675 or IEG_RS08615 or IEG_RS26560 or IEG_RS13675

10. DUTP Diphosphatase, EC 3.6.1.-, 3.6.1.23, 3.6.1.9
   dUTP + H2O -> dUMP + H+ + Diphosphate  (cytosol)
   Genes: IEG_RS26805 or IEG_RS20870 or WP_000796256.1 or WP_001279960.1 or IEG_RS11125 or WP_001110118.1 or IEG_RS17345

11. 5-Methylcytosine aminohydrolase, EC 3.5.4.1
   5-Methylcytosine + H2O + H+ -> Ammonium + Thymine  (cytosol)
   Genes: IEG_RS02350

12. 5, 6-Dihydrothymine:NAD+ Oxidoreductase, EC 1.3.1.1
   H+ + NADH + Thymine -> 5,6-dihydrothymine + NAD+  (cytosol)
   Genes: IEG_RS09925 or WP_001228131.1

13. Dihydropyrimidinase (Dihydrothymine), EC 3.5.2.2
   5,6-dihydrothymine + H2O -> 3-Ureidoisobutyrate + H+  (cytosol)
   Genes: IEG_RS19095 or IEG_RS08615 or IEG_RS26560 or IEG_RS13675 or IEG_RS07675

14. 5-Nucleotidase (UMP), EC 3.1.3.5
   H2O + UMP -> phosphate + Uridine  (cytosol)
   Genes: IEG_RS08945 or IEG_RS04305

15. 5-Nucleotidase (CMP), EC 3.1.3.5, 3.1.3.91
   CMP + H2O -> Cytidine + phosphate  (cytosol)
   Genes: IEG_RS04305 or IEG_RS08945

16. 5-Nucleotidase (dTMP), EC 3.1.3.35, 3.1.3.5, 3.1.3.89
   dTMP + H2O -> phosphate + Thymidine  (cytosol)
   Genes: IEG_RS04305 or IEG_RS08945

17. 5, 6-Dihydrouracil:NAD+ Oxidoreductase, EC 1.3.1.1
   5,6-dihydrouracil + NAD+ -> H+ + NADH + uracil  (cytosol)
   Genes: IEG_RS09925 or WP_001228131.1

18. dCMP deaminase irreversible
   dCMP + H2O + H+ -> dUMP + Ammonium  (cytosol)
   Genes: IEG_RS03165

19. Deoxycytidine Deaminase, EC 3.5.4.5
   Deoxycytidine + H2O + H+ -> Deoxyuridine + Ammonium  (cytosol)
   Genes: (IEG_RS03300 or WP_001086282.1 or WP_000516779.1 or IEG_RS15160) or IEG_RS03880

20. 5-Nucleotidase (dCMP), EC 3.1.3.5, 3.1.3.89
   dCMP + H2O -> Deoxycytidine + phosphate  (cytosol)
   Genes: IEG_RS08945 or IEG_RS04305

21. ATP:Deoxycitidine 5-Phosphotransferase, EC 2.7.1.74
   ATP + Deoxycytidine -> ADP + dCMP + H+  (cytosol)
   Genes: WP_001053585.1

Genes: WP_000415883.1, IEG_RS02350, WP_000516779.1, IEG_RS15160, WP_001086282.1, IEG_RS03300, IEG_RS03880, IEG_RS03165, 1053190.3.1054_10.peg, 1053190.3.1055_11.peg, IEG_RS19095, IEG_RS07675, IEG_RS08615, IEG_RS26560, IEG_RS13675, IEG_RS26805, IEG_RS20870, WP_000796256.1, WP_001279960.1, IEG_RS11125, WP_001110118.1, IEG_RS17345, IEG_RS08945, IEG_RS04305, IEG_RS15165, WP_001983022.1, IEG_RS04380, WP_001243069.1, IEG_RS09925, WP_001228131.1, WP_001053585.1

Subsystem: Pyrimidine catabolism